A KEGG organism pathway
Organism: Caulobacter sp. FWC26 (Prokaryotes > Bacteria > Alphaproteobacteria > Caulobacter)
The steps and any description are KEGG's general ones. This genome's genes are matched to them by orthology.
Only part of this genome's gene assignments is listed here.

[Reactions]
- 3-Chloro-2-methyldienelactone => 3-Chloro-2-methylmaleylacetate. 3-Chloro-2-methyldienelactone + H2O <=> 3-Chloro-2-methylmaleylacetate (R09220, EC 3.1.1.45). Catalysed by carboxymethylenebutenolidase: CSW63_04415, CSW63_23165.
- 2-Chloro-5-methyl-cis-dienelactone => 2-Chloro-5-methylmaleylacetate. 2-Chloro-5-methyl-cis-dienelactone + H2O <=> 2-Chloro-5-methylmaleylacetate (R09222, EC 3.1.1.45). Catalysed by carboxymethylenebutenolidase: CSW63_04415, CSW63_23165.

This pathway is Toluene degradation - Caulobacter sp. FWC26.
KEGG pathway cauf00623
Class: Metabolism > Xenobiotics biodegradation and metabolism
